Steroid biosynthesis in an organism or community that the file does not name
Subsystem of tarmodel (hongzhonglu/AlphaGEM), a genome-scale metabolic model of an organism or community that the file does not name. It holds 42 reactions and 29 genes.

- oleoyl-CoA + episterol <-> CoA + episteryl oleate in the erm. acyl-CoA:sterol acyltransferase (oleoyl-CoA:episterol), ER membrane (EC 2.3.1.26), encoded by Q59Z52. PMID 10672016.
- oleoyl-CoA + ergosterol -> CoA + ergosteryl oleate in the erm. acyl-CoA:sterol acyltransferase (oleoyl-CoA:ergosterol), ER membrane (EC 2.3.1.26), encoded by Q59Z52. PMID 10672016. rxnDirection curated (PR #227)
- oleoyl-CoA + fecosterol <-> CoA + fecosteryl oleate in the erm. acyl-CoA:sterol acyltransferase (oleoyl-CoA:fecosterol), ER membrane (EC 2.3.1.26), encoded by Q59Z52. PMID 10672016.
- oleoyl-CoA + lanosterol -> CoA + lanosteryl oleate in the erm. acyl-CoA:sterol acyltransferase (oleoyl-CoA:lanosterol), ER membrane (EC 2.3.1.26), encoded by Q59Z52. PMID 10672016. rxnDirection curated (PR #227)
- oleoyl-CoA + zymosterol <-> CoA + zymosteryl oleate in the erm. acyl-CoA:sterol acyltransferase (oleoyl-CoA:zymosterol), ER membrane (EC 2.3.1.26), encoded by Q59Z52. PMID 10672016.
- palmitoleoyl-CoA(4-) + episterol <-> CoA + episteryl palmitoleate in the erm. acyl-CoA:sterol acyltransferase (palmitoleoyl-CoA:episterol), ER membrane (EC 2.3.1.26), encoded by Q59Z52. PMID 10672016.
- palmitoleoyl-CoA(4-) + ergosterol <-> CoA + ergosteryl palmitoleate in the erm. acyl-CoA:sterol acyltransferase (palmitoleoyl-CoA:ergosterol), ER membrane (EC 2.3.1.26), encoded by Q59Z52. PMID 10672016.
- palmitoleoyl-CoA(4-) + fecosterol <-> CoA + fecosteryl palmitoleate in the erm. acyl-CoA:sterol acyltransferase (palmitoleoyl-CoA:fecosterol), ER membrane (EC 2.3.1.26), encoded by Q59Z52. PMID 10672016.
- palmitoleoyl-CoA(4-) + lanosterol <-> CoA + lanosteryl palmitoleate in the erm. acyl-CoA:sterol acyltransferase (palmitoleoyl-CoA:lanosterol), ER membrane (EC 2.3.1.26), encoded by Q59Z52. PMID 10672016.
- palmitoleoyl-CoA(4-) + zymosterol <-> CoA + zymosteryl palmitoleate in the erm. acyl-CoA:sterol acyltransferase (palmitoleoyl-CoA:zymosterol), ER membrane (EC 2.3.1.26), encoded by Q59Z52. PMID 10672016.
- ergosta-5,7,22,24(28)-tetraen-3beta-ol + H+ + NADPH -> ergosterol + NADP(+) in the er. C-s24 sterol reductase (EC 1.3.1.71), encoded by A0A1D8PJ25.
- (S)-2,3-epoxysqualene -> lanosterol in the cytosol. lanosterol synthase (EC 5.4.99.7), encoded by Q04782.
- 2 H+ + lanosterol + 3 NADPH + 3 oxygen -> 4,4-dimethyl-5alpha-cholesta-8,14,24-trien-3beta-ol + formate + 4 H2O + 3 NADP(+) in the cytosol. cytochrome P450 lanosterol 14-alpha-demethylase (NADP) (EC 1.14.13.70, 1.6.2.4), encoded by (Q5AGW4 and A0A1D8PLR7) or (A0A1D8PM13 and A0A1D8PLR7) or (A0A1D8PMR7 and A0A1D8PLR7) or (A0A1D8PQ77 and A0A1D8PLR7) or (A0A1D8PRP5 and A0A1D8PLR7) or (Q59K96 and A0A1D8PLR7) or (A0A1D8PRN7 and A0A1D8PLR7) or (P10613 and A0A1D8PLR7). PMID 10622712.
- 4,4-dimethyl-5alpha-cholesta-8,14,24-trien-3beta-ol + H+ + NADPH -> 14-demethyllanosterol + NADP(+) in the cytosol. C-14 sterol reductase (EC 1.3.1.70), encoded by A0A1D8PIC7.
- 14-demethyllanosterol [cytosol] + 5 H+ [cytosol] + 3 oxygen [cytosol] + 6 Ferrocytochrome b5 [erm] -> 4beta-methylzymosterol-4alpha-carboxylic acid [cytosol] + 4 H2O [cytosol] + 6 Ferricytochrome b5 [erm]. C-4 sterol methyl oxidase (4,4-dimethylzymosterol) (EC 1.14.13.72), encoded by A0A1D8PLB5 or O59933. model.S(601,217) curated (PR #222)
- 4beta-methylzymosterol-4alpha-carboxylic acid + NAD -> 3-dehydro-4-methylzymosterol + CO2 + NADH in the cytosol. C-3 sterol dehydrogenase (4-methylzymosterol) (EC 1.1.1.170), encoded by A0A1D8PPI6 or Q5A1B0. model.S(601,211) curated (PR #222)
- 3-dehydro-4-methylzymosterol + H+ + NADPH -> 4alpha-methylzymosterol + NADP(+) in the cytosol. C-3 sterol keto reductase (4-methylzymosterol) (EC 1.1.1.270), encoded by A0A1D8PCJ0 or Q5A888.
- 4alpha-methylzymosterol + H+ + NADPH + oxygen -> H2O + NADP(+) + zymosterol intermediate 1a in the cytosol. C-4 methyl sterol oxidase (EC 1.14.13.72), encoded by A0A1D8PLB5 or O59933.
- NADP(+) + zymosterol intermediate 1c -> CO2 + NADPH + zymosterol intermediate 2 in the cytosol. C-3 sterol dehydrogenase (EC 1.1.1.170), encoded by A0A1D8PPI6 or Q5A1B0. PMID 22194828. model.S(601,210) curated (PR #222)
- H+ + NADPH + zymosterol intermediate 2 -> NADP(+) + zymosterol in the cytosol. C-3 sterol keto reductase (zymosterol) (EC 1.1.1.270), encoded by A0A1D8PCJ0 or Q5A888.
- S-adenosyl-L-methionine + zymosterol -> fecosterol + H+ + S-adenosyl-L-homocysteine in the cytosol. S-adenosyl-methionine delta-24-sterol-c-methyltransferase (EC 2.1.1.41), encoded by O74198.
- fecosterol -> episterol in the cytosol. C-8 sterol isomerase (EC 5.-.-.-), encoded by A0A1D8PCB9.
- episterol + H+ + NADPH + oxygen -> ergosta-5,7,24(28)-trien-3beta-ol + 2 H2O + NADP(+) in the cytosol. C-5 sterol desaturase (EC 1.14.19.20), encoded by Q59VG6.
- ergosta-5,7,24(28)-trien-3beta-ol + H+ + NADPH + oxygen -> ergosta-5,7,22,24(28)-tetraen-3beta-ol + 2 H2O + NADP(+) in the cytosol. C-22 sterol desaturase (NADP) (EC 1.14.19.41), encoded by A0A1D8PM13 or A0A1D8PMR7 or A0A1D8PQ77 or A0A1D8PRP5 or Q59K96 or A0A1D8PRN7 or G1UB11.
- oxygen + S-adenosyl-L-methionine + zymosterol -> ergosta-5,7,22,24(28)-tetraen-3beta-ol + H+ + 2 H2O + S-adenosyl-L-homocysteine in the cytosol. cholestenol delta-isomerase, lumped reaction, no gene assigned.
- H+ + NADPH + oxygen + zymosterol intermediate 1a -> 2 H2O + NADP(+) + zymosterol intermediate 1b in the cytosol. C-4 methyl sterol oxidase (EC 1.14.13.72), encoded by A0A1D8PLB5 or O59933.
- NADPH + oxygen + zymosterol intermediate 1b -> H2O + NADP(+) + zymosterol intermediate 1c in the cytosol. C-4 methyl sterol oxidase (EC 1.14.13.72), encoded by A0A1D8PLB5 or O59933. PMID 22194828. model.S(601,216) curated (PR #222)
- H+ + NADH + oxygen + squalene -> (S)-2,3-epoxysqualene + H2O + NAD in the er. squalene epoxidase (NAD) (EC 1.14.14.17), encoded by Q92206. PMID 10622712.
- H+ + NADPH + oxygen + squalene -> (S)-2,3-epoxysqualene + H2O + NADP(+) in the er. squalene epoxidase (NADP) (EC 1.14.14.17), encoded by Q92206. PMID 10622712.
- 2 farnesyl diphosphate + H+ + NADPH -> 2 diphosphate + NADP(+) + squalene in the cytosol. squalene synthase (EC 2.5.1.21), encoded by A0A1D8PJ15 or A0A1D8PI71.
- ergosteryl palmitoleate + H2O -> ergosterol + H+ + palmitoleate in the lp. ergosteryl ester hydrolase (16:1), lipid particle (EC 3.1.1.13), encoded by A0A1D8PI33 or Q5AD17 or A0A1D8PFN1. PMID 16835446, 14640980.
- H2O + ergosteryl oleate -> ergosterol + H+ + oleate in the lp. ergosteryl ester hydrolase (18:1), lipid particle (EC 3.1.1.13), encoded by A0A1D8PI33 or Q5AD17 or A0A1D8PFN1. PMID 16835446, 14640980.
- H2O + episteryl palmitoleate -> H+ + palmitoleate + episterol in the lp. episteryl ester hydrolase (16:1), lipid particle (EC 3.1.1.13), encoded by A0A1D8PI33. PMID 16835446.
- H2O + episteryl oleate -> H+ + oleate + episterol in the lp. episteryl ester hydrolase (18:1), lipid particle (EC 3.1.1.13), encoded by A0A1D8PI33. PMID 16835446.
- H2O + fecosteryl palmitoleate -> fecosterol + H+ + palmitoleate in the lp. fecosteryl ester hydrolase (16:1), lipid particle (EC 3.1.1.13), encoded by A0A1D8PI33. PMID 16835446.
- H2O + fecosteryl oleate -> fecosterol + H+ + oleate in the lp. fecosteryl ester hydrolase (18:1), lipid particle (EC 3.1.1.13), encoded by A0A1D8PI33. PMID 16835446.
- H2O + lanosteryl palmitoleate -> H+ + palmitoleate + lanosterol in the lp. lanosteryl ester hydrolase (16:1), lipid particle (EC 3.1.1.13), encoded by A0A1D8PI33. PMID 16835446.
- H2O + lanosteryl oleate -> H+ + oleate + lanosterol in the lp. lanosteryl ester hydrolase (18:1), lipid particle (EC 3.1.1.13), encoded by A0A1D8PI33. PMID 16835446.
- H2O + zymosteryl palmitoleate -> H+ + zymosterol + palmitoleate in the lp. zymosteryl ester hydrolase (16:1), lipid particle (EC 3.1.1.13), encoded by A0A1D8PI33. PMID 16835446.
- H2O + zymosteryl oleate -> H+ + zymosterol + oleate in the lp. zymosteryl ester hydrolase (18:1), lipid particle (EC 3.1.1.13), encoded by A0A1D8PI33. PMID 16835446.
- H2O + zymosteryl palmitoleate -> H+ + zymosterol + palmitoleate in the ce. zymosteryl ester hydrolase (16:1), cell envelope (EC 3.1.1.13), encoded by A0A1D8PI33. PMID 15632184.
- H2O + zymosteryl oleate -> H+ + zymosterol + oleate in the ce. zymosteryl ester hydrolase (18:1), cell envelope (EC 3.1.1.13), encoded by A0A1D8PI33. PMID 15632184.

Genes: Q59Z52, A0A1D8PIC7, A0A1D8PM13, A0A1D8PMR7, A0A1D8PQ77, A0A1D8PRP5, Q59K96, A0A1D8PRN7, G1UB11, A0A1D8PPI6, Q5A1B0, A0A1D8PCJ0, Q5A888, A0A1D8PLB5, O59933, Q59VG6, A0A1D8PCB9, A0A1D8PJ25, Q5AGW4, A0A1D8PLR7, P10613, Q04782, O74198, Q92206, A0A1D8PJ15, A0A1D8PI71, A0A1D8PI33, Q5AD17, A0A1D8PFN1